Model Exported from COBRA Toolbox (duartetorreserick/Genome-scale_metabolic_reconstruction): Valine, leucine and isoleucine biosynthesis
Organism: an organism or community that the file does not name
4 reactions and 9 genes.
The model file names no subsystems; reactions are grouped by the subsystem or pathway that their identifiers have in BiGG, VMH, KEGG or MetaCyc, so a group may be only a fragment of its pathway.

1. 3-isopropylmalate dehydratase (RXN-13163), EC 4.2.1.33
   (2R,3S)-3-isopropylmalate <=> (2S)-2-isopropylmalate  (cytosol)
   Genes: G_PHVUL.007G232000 or G_PHVUL.010G153800

2. 3-ISOPROPYLMALISOM-RXN (_3-ISOPROPYLMALISOM-RXN)
   H2O + 2-isopropylmaleate <=> (2S)-2-isopropylmalate  (cytosol)
   Genes: G_PHVUL.010G153800 or G_PHVUL.007G232000

3. 2-ISOPROPYLMALATESYN-RXN (_2-ISOPROPYLMALATESYN-RXN), EC 2.3.3.13
   H2O + acetyl-CoA + 3-methyl-2-oxobutanoate => H+ + coenzyme A + (2S)-2-isopropylmalate  (cytosol)
   Genes: G_PHVUL.007G004600 or G_PHVUL.001G109780 or G_PHVUL.001G103833

4. 3-ISOPROPYLMALDEHYDROG-RXN (_3-ISOPROPYLMALDEHYDROG-RXN)
   NAD+ + (2R,3S)-3-isopropylmalate => H+ + NADH + (2S)-2-isopropyl-3-oxosuccinate  (cytosol)
   Genes: G_PHVUL.009G144500 or G_PHVUL.005G181600 or G_PHVUL.011G145300 or G_PHVUL.004G151000